Terpenoid backbone biosynthesis in Listeria monocytogenes serotype 7
Subsystem of Listeria_monocytogenes_serotype_7_SLCC_2482 (opencobra/cobratoolbox), a genome-scale metabolic model of Listeria monocytogenes serotype 7. It holds 15 reactions and 12 genes.

1. 1-deoxy-D-xylulose 5-phosphate synthase (DXPS), EC 2.2.1.7
   Glyceraldehyde 3-phosphate + H+ + pyruvate → CO2 + 1-deoxy-D-xylulose 5-phosphate  (cytosol)
   Genes: 863767.5.peg.1422

2. 1-deoxy-D-xylulose reductoisomerase, reversible (DXPRIr)
   1-deoxy-D-xylulose 5-phosphate + H+ + NADPH ⇌ 2-C-methyl-D-erythritol 4-phosphate + NADP+  (cytosol)
   Genes: 863767.5.peg.1373

3. 2-C-methyl-D-erythritol 4-phosphate cytidylyltransferase (MEPCT), EC 2.7.7.60
   2-C-methyl-D-erythritol 4-phosphate + CTP + H+ → 4-(cytidine 5-diphospho)-2-C-methyl-D-erythritol + Diphosphate  (cytosol)
   Genes: 863767.5.peg.237

4. 4-(cytidine 5-diphospho)-2-C-methyl-D-erythritol kinase (CDPMEK), EC 2.7.1.148
   4-(cytidine 5-diphospho)-2-C-methyl-D-erythritol + ATP → 2-phospho-4-(cytidine 5-diphospho)-2-C-methyl-D-erythritol + ADP + H+  (cytosol)
   Genes: 863767.5.peg.192

5. 2-C-methyl-D-erythritol 2,4-cyclodiphosphate synthase (MECDPS), EC 4.6.1.12
   2-phospho-4-(cytidine 5-diphospho)-2-C-methyl-D-erythritol → 2-C-methyl-D-erythritol 2,4-cyclodiphosphate + CMP  (cytosol)
   Genes: 863767.5.peg.238

6. 2C-methyl-D-erythritol 2,4 cyclodiphosphate dehydratase (MECDPDH2)
   2-C-methyl-D-erythritol 2,4-cyclodiphosphate + NADH → 1-hydroxy-2-methyl-2-(E)-butenyl 4-diphosphate + H2O + NAD+  (cytosol)
   Genes: 863767.5.peg.1499

7. 1-hydroxy-2-methyl-2-(E)-butenyl 4-diphosphate reductase (dmpp) (DMPPS), EC 1.17.1.2
   1-hydroxy-2-methyl-2-(E)-butenyl 4-diphosphate + H+ + NADH → Dimethylallyl diphosphate + H2O + NAD+  (cytosol)
   Genes: 863767.5.peg.1510

8. 4-hydroxy-3-methylbut-2-enyl diphosphate reductase (NADP), reversible (DMPPS2r)
   1-hydroxy-2-methyl-2-(E)-butenyl 4-diphosphate + H+ + NADPH ⇌ Dimethylallyl diphosphate + H2O + NADP+  (cytosol)
   Genes: 863767.5.peg.1510

9. 1-hydroxy-2-methyl-2-(E)-butenyl 4-diphosphate reductase (ipdp) (IPDPS), EC 1.17.1.2
   1-hydroxy-2-methyl-2-(E)-butenyl 4-diphosphate + H+ + NADH → H2O + Isopentenyl diphosphate + NAD+  (cytosol)
   Genes: 863767.5.peg.1510

10. geranylgeranyltranstransferase (GGTT), EC 2.5.1.81
   2-trans,6-trans,10-trans-geranylgeranyl diphosphate(3-) + Isopentenyl diphosphate → all-trans-Pentaprenyl diphosphate + Diphosphate  (cytosol)
   Genes: (863767.5.peg.1997 or 863767.5.peg.2662) or (863767.5.peg.1995 or 863767.5.peg.2663)

11. trans-pentaprenyltranstransferase (PPTT), EC 2.5.1.-
   Isopentenyl diphosphate + all-trans-Pentaprenyl diphosphate → all-trans-Hexaprenyl diphosphate + Diphosphate  (cytosol)
   Genes: (863767.5.peg.1997 or 863767.5.peg.2662) or (863767.5.peg.1995 or 863767.5.peg.2663)

12. trans-hexaprenyltranstransferase (HEXTT), EC 2.5.1.-
   all-trans-Hexaprenyl diphosphate + Isopentenyl diphosphate → all-trans-Heptaprenyl diphosphate + Diphosphate  (cytosol)
   Genes: (863767.5.peg.1995 or 863767.5.peg.2663) and (863767.5.peg.1997 or 863767.5.peg.2662)

13. all-trans-Heptaprenyltransferase (HETT)
   all-trans-Heptaprenyl diphosphate + Isopentenyl diphosphate → all-trans-Octaprenyl diphosphate + Diphosphate  (cytosol)

14. di-trans,poly-cis-Decaprenyl-diphosphate:isopentenyl-diphosphate (IPDPUPT)
   7 Isopentenyl diphosphate + trans,trans,cis-Geranylgeranyl diphosphate → 7 Diphosphate + Undecaprenyl diphosphate  (cytosol)
   Genes: 863767.5.peg.1371

15. isopentenyl-diphosphateNAD(P)+ oxidoreductase (IPDPS2)
   1-hydroxy-2-methyl-2-(E)-butenyl 4-diphosphate + H+ + NADPH → H2O + Isopentenyl diphosphate + NADP+  (cytosol)
   Genes: 863767.5.peg.1510

Genes: 863767.5.peg.192, 863767.5.peg.1510, 863767.5.peg.1373, 863767.5.peg.1422, 863767.5.peg.1997, 863767.5.peg.2662, 863767.5.peg.1995, 863767.5.peg.2663, 863767.5.peg.1371, 863767.5.peg.1499, 863767.5.peg.238, 863767.5.peg.237